One subsystem of Rubrobacter xylanophilus DSM 9941 SEED model (ModelSEED/ProjectNotebooks), a genome-scale metabolic model of Rubrobacter xylanophilus DSM 9941: 3 reactions and 2 genes.

1. MECDPDH
   NADH + H+ + 2-C-methyl-D-erythritol2-4-cyclodiphosphate -> H2O + NAD + 1-Hydroxy-2-methyl-2-butenyl 4-diphosphate  (cytosol)
   Genes: peg.1293

2. 1-hydroxy-2-methyl-2-(E)-butenyl 4-diphosphate reductase (ipdp), EC 1.17.1.2
   NADH + H+ + 1-Hydroxy-2-methyl-2-butenyl 4-diphosphate -> H2O + NAD + Isopentenyldiphosphate  (cytosol)
   Genes: peg.1958

3. 1-hydroxy-2-methyl-2-(E)-butenyl 4-diphosphate reductase (dmpp), EC 1.17.1.2
   NADH + H+ + 1-Hydroxy-2-methyl-2-butenyl 4-diphosphate -> H2O + NAD + DMAPP  (cytosol)
   Genes: peg.1958

Genes: peg.1958, peg.1293

Subsystem: Isoprenoid Biosynthesis